SRR9205559.asm1 (Gibbons-Lab/2021_microbiome_course_data): Propanoate metabolism
Organism: an organism or community that the file does not name
5 reactions and 4 genes.
The model file names no subsystems; reactions are grouped by the subsystem or pathway that their identifiers have in BiGG, VMH, KEGG or MetaCyc, so a group may be only a fragment of its pathway.

- ATP + Coenzyme A + Propionate (n-C3:0) -> AMP + Propanoyl-CoA + Diphosphate in the cytosol. Acetyl-CoA synthase (propionate) (EC 6.2.1.17), encoded by k141_85_407.
- Coenzyme A + Propionyladenylate <-> AMP + Propanoyl-CoA in the cytosol. PACPT_1, encoded by k141_85_407.
- ATP + Bicarbonate + Propanoyl-CoA -> ADP + H+ + (S)-Methylmalonyl-CoA + Phosphate in the cytosol. Propionyl-CoA carboxylase (EC 6.4.1.3), encoded by k141_104_6 or k141_55_105 or k141_79_43.
- ATP + Propionate (n-C3:0) <-> Propionyladenylate + Diphosphate in the cytosol. APAT_1, encoded by k141_85_407.
- Coenzyme A + (S)-Methylmalonate semialdehyde + Nicotinamide adenine dinucleotide -> CO2 + Nicotinamide adenine dinucleotide - reduced + Propanoyl-CoA in the cytosol. (S)-Methylmalonate semialdehyde:NAD+ oxidoreductase (CoA-propanoylating) (EC 1.2.1.27), no gene assigned.

Genes: k141_85_407, k141_104_6, k141_55_105, k141_79_43